One subsystem of Escherichia_50 (cgj-tang/MAMBO_MCMC_run), a genome-scale metabolic model of an organism or community that the file does not name: 25 reactions and 18 genes.
The model file names no subsystems; reactions are grouped by the subsystem or pathway that their identifiers have in BiGG, VMH, KEGG or MetaCyc, so a group may be only a fragment of its pathway.

- 2 H+ + Siroheme ⇌ Sirohydrochlorin + Fe2+ in the cytosol_0. S-Adenosyl-L-methionine:uroporphyrin-III C-methyltransferase (EC 4.99.1.4), encoded by kb|g.3211.peg.607.
- NAD + Precorrin 2 ⇌ NADH + H+ + Sirohydrochlorin in the cytosol_0. S-Adenosyl-L-methionine:uroporphyrin-III C-methyltransferase (EC 1.3.1.76), encoded by (kb|g.3211.peg.607) or (kb|g.3211.peg.607).
- O2 + 4 H+ + 4 Fe2+ ⇌ 2 H2O + 4 fe3 in the cytosol_0. Fe(II):oxygen oxidoreductase (EC 1.16.3.1), encoded by kb|g.3211.peg.2916.
- Protoporphyrin + Fe2+ ⇌ Heme + 2 H+ in the cytosol_0. Protoporphyrin ferro-lyase (EC 4.99.1.1), encoded by kb|g.3211.peg.704.
- H2O + Heme + Farnesyldiphosphate ⇌ PPi + hemeO in the cytosol_0. Heme O synthase (EC 2.5.1.-), encoded by kb|g.3211.peg.1152.
- Nicotinate ribonucleotide + Dimethylbenzimidazole ⇌ H+ + Niacin + alpha-Ribazole 5'-phosphate in the cytosol_0. Nicotinate-nucleotide:dimethylbenzimidazole (EC 2.4.2.21), encoded by kb|g.3211.peg.1629.
- H2O + alpha-Ribazole 5'-phosphate → Phosphate + H+ + alpha-Ribazole in the cytosol_0. alpha-ribazole 5-phosphate phosphatase (EC 3.1.3.73), encoded by kb|g.3211.peg.3173.
- alpha-Ribazole + Adenosylcobinamide-GDP ⇌ GMP + Calomide in the cytosol_0. Adenosylcobalamin 5'-phosphate synthase (EC 2.7.8.26), encoded by kb|g.3211.peg.281.
- ATP + Cbl ⇌ Calomide + Triphosphate in the cytosol_0. cob(I)alamin adenosyltransferase (EC 2.5.1.17), encoded by kb|g.3211.peg.172.
- ATP + Cobinamide ⇌ Triphosphate + Adenosyl cobinamide in the cytosol_0. ATP:cobinamide Cobeta-adenosyltransferase (EC 2.5.1.17), encoded by kb|g.3211.peg.172.
- ATP + Cob(I)yrinate diamide ⇌ Triphosphate + Adenosyl cobyrinate diamide in the cytosol_0. ATP:cob(I)yrinic acid-a,c-diamide Cobeta-adenosyltransferase (EC 2.5.1.17), encoded by kb|g.3211.peg.172.
- GTP + Adenosyl cobinamide ⇌ GDP + H+ + Adenosyl cobinamide phosphate in the cytosol_0. rxn04413 (EC 2.7.1.156), encoded by kb|g.3211.peg.413.
- GTP + H+ + Adenosyl cobinamide phosphate ⇌ PPi + Adenosylcobinamide-GDP in the cytosol_0. Adenosyl cobinamide phosphate guanyltransferase (EC 2.7.7.62), encoded by kb|g.3211.peg.413.
- ATP + Adenosyl cobinamide ⇌ ADP + H+ + Adenosyl cobinamide phosphate in the cytosol_0. Adenosyl cobinamide kinase (EC 2.7.1.156), encoded by kb|g.3211.peg.413.
- 2 5-Aminolevulinate → 2 H2O + H+ + Porphobilinogen in the cytosol_0. 5-Aminolevulinate hydro-lyase(adding 5-aminolevulinate and (EC 4.2.1.24), encoded by kb|g.3211.peg.1213.
- H2O + 4 Porphobilinogen → 4 NH3 + Hydroxymethylbilane in the cytosol_0. Porphobilinogen ammonia-lyase (polymerizing) (EC 2.5.1.61, 4.3.1.8), encoded by kb|g.3211.peg.3365.
- Hydroxymethylbilane ⇌ H2O + UroporphyrinogenIII in the cytosol_0. Hydroxymethylbilane hydro-lyase(cyclizing) (EC 4.2.1.75), encoded by kb|g.3211.peg.3897.
- 2 S-Adenosyl-L-methionine + UroporphyrinogenIII ⇌ 2 S-Adenosyl-homocysteine + 2 H+ + Precorrin 2 in the cytosol_0. S-Adenosyl-L-methionine:uroporphyrin-III C-methyltransferase (EC 2.1.1.107), encoded by kb|g.3211.peg.607.
- 4 H+ + UroporphyrinogenIII ⇌ 4 CO2 + CoproporphyrinogenIII in the cytosol_0. Uroporphyrinogen-III carboxy-lyase (EC 4.1.1.37), encoded by kb|g.3211.peg.809.
- 2 S-Adenosyl-L-methionine + CoproporphyrinogenIII ⇌ 2 CO2 + 2 L-Methionine + ProtoporphyrinogenIX + 2 5'-Deoxyadenosine in the cytosol_0. coproporphyrinogen-III:S-adenosyl-L-methionine (EC 1.3.98.3, 1.3.99.22), encoded by kb|g.3211.peg.2386.
- O2 + 2 H+ + CoproporphyrinogenIII ⇌ 2 H2O + 2 CO2 + ProtoporphyrinogenIX in the cytosol_0. Coproporphyrinogen:oxygen oxidoreductase(decarboxylating) (EC 1.3.3.3), encoded by kb|g.3211.peg.1694.
- 4 H+ + UroporphyrinogenI ⇌ 4 CO2 + CoproporphyrinogenI in the cytosol_0. Uroporphyrinogen I carboxy-lyase (EC 4.1.1.37), encoded by kb|g.3211.peg.809.
- 5-Aminolevulinate ⇌ L-Glutamate1-semialdehyde in the cytosol_0. (S)-4-Amino-5-oxopentanoate 4,5-aminomutase (EC 5.4.3.8), encoded by kb|g.3211.peg.3811.
- NADPH + H+ + L-Glutamyl-tRNA-Glu ⇌ NADP + L-Glutamate1-semialdehyde + tRNA-Glu in the cytosol_0. L-glutamate-semialdehyde: NADP+ (EC 1.2.1.70), encoded by kb|g.3211.peg.4253.
- ATP + L-Glutamate + H+ + tRNA-Glu → PPi + AMP + L-Glutamyl-tRNA-Glu in the cytosol_0. L-Glutamate:tRNA(Glu) ligase (AMP-forming) (EC 6.1.1.17, 6.1.1.24), encoded by kb|g.3211.peg.1900.

Genes: kb|g.3211.peg.607, kb|g.3211.peg.1629, kb|g.3211.peg.1213, kb|g.3211.peg.413, kb|g.3211.peg.809, kb|g.3211.peg.172, kb|g.3211.peg.2386, kb|g.3211.peg.3811, kb|g.3211.peg.1152, kb|g.3211.peg.3173, kb|g.3211.peg.2916, kb|g.3211.peg.3365, kb|g.3211.peg.4253, kb|g.3211.peg.1900, kb|g.3211.peg.704, kb|g.3211.peg.281, kb|g.3211.peg.3897, kb|g.3211.peg.1694

Subsystem: Porphyrin and chlorophyll metabolism